Tyrosine metabolism in Salmonella enterica subsp enterica serovar Agona str 22 H 04
Subsystem of AGORA2 Salmonella enterica subsp enterica serovar Agona str 22 H 04, a genome-scale metabolic model of Salmonella enterica subsp enterica serovar Agona str 22 H 04, version 2.01. It holds 20 reactions and 29 genes.

reaction | equation | compartment | EC | gene rule | PMID
3, 4-Dihydroxyphenylethyleneglycol:NAD+ Oxidoreductase | 3,4-Dihydroxymandelaldehyde + H+ + NADH <=> 3,4-Dihydroxyphenylethyleneglycol + NAD+ | cytosol | 1.1.1.1 | SA22_RS18175 or SA22_RS19095 or SA22_RS24970 or WP_000864936.1 or WP_000152567.1 | -
3-Hydroxyphenylacetate,NADH:oxygen oxidoreductase (3-hydroxylating) | 3-Hydroxyphenylacetate + H+ + NADH + O2 => (3,4-dihydroxyphenyl)acetate + H2O + NAD+ | cytosol | 1.14.13.3 | SA22_RS20505 | -
3,4-dihydroxyphenylacetate 2,3-dioxygenase | (3,4-dihydroxyphenyl)acetate + O2 => 5-Carboxymethyl-2-hydroxymuconate semialdehyde + H+ | cytosol | 1.13.11.15 | (WP_000516978.1 or SA22_RS20525) or (WP_000516978.1 or SA22_RS20525) | -
4 carboxy 2 hydroxymuconate 6 semialdehyde dehydrogenase | 5-Carboxymethyl-2-hydroxymuconate semialdehyde + H2O + NAD+ => 5-Carboxymethyl-2-hydroxymuconate + 2 H+ + NADH | cytosol | 1.1.1.312 | WP_000723524.1 or SA22_RS20520 | -
5 carboxymethyl 2 hydroxymuconate delta isomerase | 5-Carboxymethyl-2-hydroxymuconate <=> 5-Carboxy-2-oxohept-3-enedioate | cytosol | 5.3.3.10 | SA22_RS20530 | -
5 carboxy 2 oxohept 3 enedioate decarboxylation | 5-Carboxy-2-oxohept-3-enedioate + H+ => 2-Hydroxyhepta-2-4-dienedioate + CO2 | cytosol | 4.1.1.68 | SA22_RS20515 | -
2-hydroxyhepta-2,4-diene-1,7-dioate isomerase | 2-Hydroxyhepta-2-4-dienedioate <=> 2-Oxohept-3-ene-1,7-dioate | cytosol | 4.1.1.68 | WP_000679210.1 or SA22_RS20515 | -
2-oxo-hept-3-ene-1,7-dioate hydratase | 2-Oxohept-3-ene-1,7-dioate + H2O => 2,4-Dihydroxyhept-2-enedioate | cytosol | 4.2.1.- | SA22_RS20535 or WP_000884794.1 | -
2,4-dihydroxyhept-2-ene-1,7-dioic acid aldolase | 2,4-Dihydroxyhept-2-enedioate => Pyruvate + Succinic semialdehyde | cytosol | 4.1.2.52 | SA22_RS20540 | -
Gentisate:oxygen 1,2-oxidoreductase (decyclizing) | 2,5-dihydroxybenzoate + O2 <=> H+ + Maleylpyruvate | cytosol | - | WP_001289857.1 or SA22_RS21855 | -
3-Maleylpyruvate cis-trans-isomerase | Maleylpyruvate <=> 3-Fumarylpyruvate | cytosol | - | WP_000969432.1 or WP_000861341.1 | -
Arogenate dehydrogenase (NAD+) | L-Arogenate + NAD+ <=> CO2 + NADH + L-tyrosine | cytosol | 1.3.1.43 | 1265618.3.1692_10_23.peg | -
2-iminoacetate synthase | S-Adenosyl-L-methionine + NADPH + L-tyrosine <=> 5-Deoxyadenosine + H+ + Iminoglycine + L-methionine + NADP+ + p-Cresol | cytosol | - | 1265618.3.4711.peg | -
Tyrosine Transaminase | 2-Oxoglutarate + L-tyrosine <=> 3-(4-hydroxyphenyl)pyruvate + L-glutamate | cytosol | 2.6.1.1, 2.6.1.5, 2.6.1.57, 2.6.1.9 | 1265618.3.2372_16.peg or 1265618.3.2939_21.peg or 1265618.3.3416_20.peg | -
4-Hydroxyphenylpyruvate:oxygen oxidoreductase (decarboxylating) | 2 3-(4-hydroxyphenyl)pyruvate + O2 => 2 4-hydroxyphenylacetate + 2 CO2 | cytosol | - | WP_000815324.1 | -
4-hydroxyphenylacetate,nadh[c]:oxygen oxidoreductase (3-hydroxylating) | 4-hydroxyphenylacetate + H+ + NADH + O2 => (3,4-dihydroxyphenyl)acetate + H2O + NAD+ | cytosol | 1.14.13.3 | SA22_RS20505 | -
prephenate dehydrogenase | NAD+ + Prephenate => 3-(4-hydroxyphenyl)pyruvate + CO2 + NADH | cytosol | 1.3.1.12 | 1265618.3.1692_10_23.peg | -
PrephenateNADP+ oxidoreductase(decarboxylating) | NADP+ + Prephenate => 3-(4-hydroxyphenyl)pyruvate + CO2 + NADPH | cytosol | 1.3.1.13 | SA22_RS14640 | -
ATP:[protein]-L-tyrosine O-phosphotransferase (receptor-type) | ATP + H+ + Protein tyrosine <=> Protein Tyrosine Phosphate + ADP | cytosol | - | WP_001145339.1 | -
Catechol O-Methyltransferase | S-Adenosyl-L-methionine + Tyramine => N-methyltyraminium + S-Adenosyl-L-homocysteine + H+ | cytosol | 2.1.1.6 | SA22_RS22620 | -